Tryptophan metabolism in Echinicola vietnamensis (strain DSM 17526 / LMG 23754 / KMM 6221)
Subsystem of Path2Models BMID000000142175, a genome-scale metabolic model of Echinicola vietnamensis (strain DSM 17526 / LMG 23754 / KMM 6221). It holds 15 reactions and 13 genes.
The model assigns no subsystems; reactions are grouped by the KEGG pathway of their KEGG reaction, so a group may be only a fragment of its pathway. Arrows are two-way because the pipeline did not curate directions.

- CoA + acetoacetyl-CoA(4-) ⇌ 2 acetyl-CoA(4-) in the intracellular. Acetyl-CoA:acetyl-CoA C-acetyltransferase (EC 2.3.1.16, 2.3.1.9), encoded by Echvi_3705.
- H(+) + cis,cis-2-amino-3-(3-oxoprop-1-enyl)but-2-enedioate ⇌ 3-hydroxyanthranilate + dioxygen in the intracellular. 3-Hydroxyanthranilate:oxygen 3,4-oxidoreductase (decyclizing) (EC 1.13.11.6), encoded by Echvi_1448.
- H2O + 3-hydroxy-L-kynurenine zwitterion ⇌ H(+) + L-alanine zwitterion + 3-hydroxyanthranilate in the intracellular. 3-Hydroxy-L-kynurenine hydrolase (EC 3.7.1.3), encoded by Echvi_1449.
- 2 H(+) + 2 hydrogen peroxide + 2 superoxide + Cinnavalininate ⇌ 2 3-hydroxyanthranilate + 4 dioxygen in the intracellular. R02670 (EC 1.11.1.21, 1.11.1.6), encoded by Echvi_1165.
- H2O + NADP(+) + 3-hydroxy-L-kynurenine zwitterion ⇌ H(+) + L-kynurenine zwitterion + dioxygen + NADPH in the intracellular. L-Kynurenine,NADPH:oxygen oxidoreductase (3-hydroxylating) (EC 1.14.13.9), encoded by Echvi_1450.
- H2O + L-kynurenine zwitterion ⇌ H(+) + anthranilate + L-alanine zwitterion in the intracellular. L-Kynurenine hydrolase (EC 3.7.1.3), encoded by Echvi_1449.
- H(+) + N-formylanthranilate + L-alanine zwitterion ⇌ N-formyl-L-kynurenine zwitterion + H2O in the intracellular. Formylkynurenine hydrolase (EC 3.7.1.3), encoded by Echvi_1449.
- dioxygen + L-tryptophan zwitterion ⇌ N-formyl-L-kynurenine zwitterion in the intracellular. L-tryptophan:oxygen 2,3-oxidoreductase (decyclizing) (EC 1.13.11.11, 1.13.11.52), encoded by Echvi_2991.
- H(+) + (5-hydroxyindol-3-yl)acetate + hydrogen peroxide ⇌ (5-hydroxyindol-3-yl)acetaldehyde + H2O + dioxygen in the intracellular. 5-hydroxyindoleacetaldehyde:oxygen oxidoreductase (EC 1.2.3.1), encoded by Echvi_0481.
- 2 H(+) + NADH(2-) + (5-hydroxyindol-3-yl)acetate ⇌ (5-hydroxyindol-3-yl)acetaldehyde + H2O + NAD(+) in the intracellular. 5-Hydroxyindoleacetaldehyde:NAD+ oxidoreductase (EC 1.2.1.3), encoded by Echvi_0481.
- H(+) + NADH(2-) + acetoacetyl-CoA(4-) ⇌ (S)-3-hydroxybutanoyl-CoA(4-) + NAD(+) in the intracellular. (S)-3-Hydroxybutanoyl-CoA:NAD+ oxidoreductase (EC 1.1.1.157, 1.1.1.211, 1.1.1.35), encoded by Echvi_1069 or Echvi_3304.
- H2O + crotonoyl-CoA(4-) ⇌ (S)-3-hydroxybutanoyl-CoA(4-) in the intracellular. (S)-3-Hydroxybutanoyl-CoA hydro-lyase (EC 4.2.1.-, 4.2.1.116, 4.2.1.17, 4.2.1.55), encoded by Echvi_4069.
- CoA + 2-oxoadipate(2-) + NAD(+) ⇌ NADH(2-) + CO(2) + glutaryl-CoA(5-) in the intracellular. 2-oxoadipate dehydrogenase complex (EC 1.2.1.52, 1.2.4.2, 1.8.1.4, 2.3.1.61), encoded by Echvi_0773.
- CO(2) + crotonoyl-CoA(4-) + a reduced electron-transfer flavoprotein ⇌ Electron-transferring flavoprotein + glutaryl-CoA(5-) in the intracellular. Glutaryl-CoA:(acceptor) 2,3-oxidoreductase (decarboxylating) (EC 1.3.8.6, 1.3.99.7), encoded by Echvi_0738 or Echvi_2990.
- H2O + indole-3-acetaldehyde + NAD(+) ⇌ 2 H(+) + NADH(2-) + indole-3-acetate in the intracellular. Indole-3-acetaldehyde:NAD+ oxidoreductase (EC 1.2.1.3), encoded by Echvi_0481.

Genes: Echvi_1069, Echvi_3304, Echvi_3705, Echvi_0738, Echvi_2990, Echvi_0773, Echvi_1448, Echvi_1449, Echvi_1450, Echvi_2991, Echvi_0481, Echvi_1165, Echvi_4069